blankName (saracardoso/Metabolic_Models): Glycine, serine and threonine metabolism
Organism: Homo sapiens
63 reactions and 50 genes.

reaction | equation | compartment | EC | gene rule | PMID
MAR00457 | ATP + glycerate -> 3-phospho-D-glycerate + ADP + H+ | cytosol | 2.7.1.31 | GLYCTK | 16753811, 216417, 2537226, 6252205 Closed in the default model.
MAR03839 | 3-phospho-D-glycerate + NAD+ <-> 3-phosphonooxypyruvate + H+ + NADH | cytosol | 1.1.1.95 | PHGDH or UBAC2 | 14645240
MAR03841 | 3-phosphonooxypyruvate + glutamate <-> 3-phosphoserine + AKG | cytosol | 2.6.1.52 | PSAT1 | 12633500, 6089514
MAR03843 | 3-phosphoserine + H2O -> Pi + serine | cytosol | 3.1.3.3 | VPS29 or PSPH | 4307821 Closed in the default model.
MAR03845 | serine + THF -> 5,10-methylene-THF + glycine + H2O | cytosol | 2.1.2.1 | SHMT1 | 10762066, 6821365, 8505317 Closed in the default model.
MAR03901 | glycine + SAM -> H+ + SAH + sarcosine | cytosol | 2.1.1.20 | GNMT | 9597750 Closed in the default model.
MAR04700 | formaldehyde + H+ + NADPH + sarcosine <-> dimethylglycine + H2O + NADP+ | cytosol | 1.5.8.4 | PDPR or DMGDH | -
MAR04582 | arginine + glycine -> guanidinoacetate + ornithine | cytosol | 2.1.4.1 | GATM | 15465786, 9148748 Closed in the default model.
Formation of Hexanoyl-Glycine | glycine + hexanoyl-CoA -> CoA + H+ + Hexanoyl-Glycine | cytosol | 2.3.1.13 | GLYAT | 500826, 8283379, 22133302, 8725270 Closed in the default model.
Formation of Suberyl-Glycine | glycine + Suberyl Coenzyme A -> CoA + H+ + Suberyl-Glycine | cytosol | 2.3.1.13 | GLYAT | 2775902, 947635 Closed in the default model.
MAR03883 | serine -> H+ + NH3 + pyruvate | cytosol | 4.3.1.17, 4.3.1.19 | SDS or SDSL or SRR | 4433562 Closed in the default model.
MAR04198 | pyruvate + serine -> alanine + hydroxypyruvate | cytosol | 2.6.1.51 | AGXT | 10347152, 6469715
MAR04200 | serine -> dehydroalanine + H2O | cytosol | 4.3.1.17, 4.3.1.19 | SDS or SDSL or SRR | 4433562
MAR03974 | dehydroalanine + H2O -> H+ + NH3 + pyruvate | cytosol | 4.3.1.17, 4.3.1.19 | SDS or SDSL or SRR | 15618015, 4156834 Closed in the default model.
MAR00460 | ATP + glycerate -> 3-phospho-D-glycerate + ADP + H+ | mitochondria | 2.7.1.31 | GLYCTK | 16753811, 216417, 2537226, 6252205 Closed in the default model.
MAR03750 | CoA + H+ + isobutyrylglycine -> glycine + isobutyryl-CoA | mitochondria | 2.3.1.13 | GLYAT or GLYATL2 or GLYATL1 | 3707752 Closed in the default model.
MAR03771 | CoA + H+ + isovalerylglycine <-> glycine + isovaleryl-CoA | mitochondria | 2.3.1.13 | GLYAT or GLYATL2 or GLYATL1 | 3707752
MAR03782 | 2-methylbutyryl-CoA + glycine -> 2-methylbutyrylglycine + CoA + H+ | mitochondria | 2.3.1.13 | GLYAT or GLYATL2 or GLYATL1 | 3707752 Closed in the default model.
MAR03847 | CoA + L-2-amino-3-oxobutanoic acid <-> acetyl-CoA + glycine | mitochondria | 2.3.1.29 | GCAT | -
Acetylation of Glycine | acetyl-CoA + glycine -> CoA + H+ + Acetyl-Glycine | mitochondria | - | - | 24816252
Acetylation of Threonine | acetyl-CoA + threonine -> CoA + H+ + Acetyl-Threonine | mitochondria | - | - | 24816252 Closed in the default model.
Acetylation of Homoserine | acetyl-CoA + homoserine -> CoA + H+ + Acetylhomoserine | mitochondria | - | - | 24816252 Closed in the default model.
MAR04742 | glycine + H+ + succinyl-CoA -> 5-aminolevulinate + CO2 + CoA | mitochondria | 2.3.1.37 | ALAS1 or ALAS2 or CPNE7 | 7592562 Closed in the default model.
MAR04792 | 5,10-methylene-THF + glycine + H2O <-> serine + THF | mitochondria | 2.1.2.1 | SHMT2 | 10762066, 6821365, 8505317
MAR08434 | S-aminomethyldihydrolipoamide + THF -> 5,10-methylene-THF + dihydrolipoamide + H+ + NH3 | mitochondria | 1.8.1.4, 2.1.2.10 | DLD and GCSH and AMT and GLDC | - Closed in the default model.
MAR06409 | H+ + lipoamide + NADH <-> dihydrolipoamide + NAD+ | mitochondria | 1.8.1.4, 2.1.2.10 | DLD and GCSH and AMT and GLDC | 2643922
MAR08436 | S-aminomethyldihydrolipoylprotein + THF -> 5,10-methylene-THF + dihydrolipoylprotein + H+ + NH3 | mitochondria | 1.8.1.4, 2.1.2.10 | DLD and GCSH and AMT and GLDC | - Closed in the default model.
MAR08433 | glycine + H+ + lipoamide -> CO2 + S-aminomethyldihydrolipoamide | mitochondria | 1.8.1.4, 2.1.2.10 | DLD and GCSH and AMT and GLDC | - Closed in the default model.
MAR08435 | glycine + H+ + lipoylprotein -> CO2 + S-aminomethyldihydrolipoylprotein | mitochondria | 1.4.4.2 | DLD and GCSH and AMT and GLDC | - Closed in the default model.
Formation of Propionyl-Glycine | glycine + propanoyl-CoA -> CoA + H+ + Propionyl-Glycine | mitochondria | 2.3.1.13 | GLYAT | - Closed in the default model.
Formation of Tiglylglycine | glycine + tiglyl-CoA -> CoA + H+ + Tiglyl Glycine | mitochondria | 2.3.1.13 | GLYAT | - Closed in the default model.
MAR03770 | 3-methylcrotonyl-CoA + FADH2 <-> FAD + isovaleryl-CoA | mitochondria | 1.3.8.5 | ACADSB | -
MAR03752 | FADH2 + methacrylyl-CoA <-> FAD + isobutyryl-CoA | mitochondria | 1.3.8.5 | ACADSB | -
MAR03772 | 3-methylcrotonoylglycine + CoA + H+ -> 3-methylcrotonyl-CoA + glycine | mitochondria | 2.3.1.13 | GLYAT or GLYATL2 or GLYATL1 | 657530, 11406611 Closed in the default model.
MAR03784 | 2-methylbutyryl-CoA + FAD <-> FADH2 + tiglyl-CoA | mitochondria | 1.3.8.5 | ACADSB | -
MAR03849 | H2O + O2 + sarcosine -> formaldehyde + glycine + H2O2 | peroxisome | 1.5.3.1, 1.5.99.1 | SARDH or PIPOX | -
MAR04789 | glycine + H2O + O2 -> glyoxalate + H+ + H2O2 + NH3 | peroxisome | 1.4.3.3 | DAO | - Closed in the default model.
MAR04791 | alanine + glyoxalate -> glycine + pyruvate | peroxisome | 2.6.1.44 | AGXT | - Closed in the default model.
MAR04467 | pyruvate + serine -> alanine + hydroxypyruvate | peroxisome | 2.6.1.51 | AGXT | - Closed in the default model.
MAR03852 | aminoacetone + H2O + O2 -> H+ + H2O2 + methylglyoxal + NH3 | cytosol | 1.4.3.21 | AOC3 | - Closed in the default model.
MAR03856 | H+ + methylglyoxal + NADH -> D-lactaldehyde + NAD+ | cytosol | 1.1.1.79, 1.1.1.81 | GRHPR | -
MAR03860 | H+ + L-2-amino-3-oxobutanoic acid -> aminoacetone + CO2 | mitochondria | - | - | -
MAR03939 | 2-amino-3-oxoadipate + CoA -> glycine + succinyl-CoA | mitochondria | 2.3.1.37 | ALAS1 or ALAS2 or CPNE7 | 7592562 Closed in the default model.
MAR04199 | H2O + N-acetyl-L-alanine -> acetate + alanine | cytosol | 3.5.1.14 | ABHD14A-ACY1 or ACY1 | 9518469 Closed in the default model.
MAR04584 | ATP + creatine <-> ADP + creatine-phosphate + H+ | cytosol | 2.7.3.2 | CKM or CKMT2 or CKB or CKMT1A or CKMT1B | -
MAR04696 | choline + NAD+ -> betaine_aldehyde + H+ + NADH | cytosol | 1.1.99.1 | CHDH | -
MAR04697 | betaine_aldehyde + H2O + NAD+ -> betaine + 2 H+ + NADH | cytosol | 1.2.1.8 | ALDH7A1 | 10505788, 7646513
MAR04699 | betaine + homocysteine -> dimethylglycine + methionine | cytosol | 2.1.1.5 | BHMT2 or BHMT | - Closed in the default model.
MAR04698 | betaine_aldehyde + H2O + NADP+ -> betaine + 2 H+ + NADPH | cytosol | 1.2.1.8 | ALDH7A1 | 10505788, 7646513
MAR04788 | alanine + glyoxalate -> glycine + pyruvate | mitochondria | 2.6.1.44 | AGXT2 or AGXT | - Closed in the default model.
MAR08437 | H+ + lipoylprotein + NADH -> dihydrolipoylprotein + NAD+ | mitochondria | 1.8.1.4, 2.1.2.10 | DLD and GCSH and AMT and GLDC | - Closed in the default model.
MAR08439 | dimethylglycine + FAD + H2O -> FADH2 + formaldehyde + sarcosine | mitochondria | 1.5.8.4 | DMGDH | - Closed in the default model.
MAR08441 | choline + FAD -> betaine_aldehyde + FADH2 | mitochondria | 1.1.99.1 | CHDH | -
MAR08440 | betaine_aldehyde + H2O + NAD+ -> betaine + 2 H+ + NADH | mitochondria | 1.2.1.8 | ALDH7A1 | -
MAR09718 | ATP + homoserine -> ADP + H+ + O-phospho-L-homoserine | cytosol | 2.7.1.39 | - | -
MAR09486 | H2O + O-phospho-L-homoserine -> Pi + threonine | cytosol | 4.2.3.1 | THNSL1 | -
MAR04284 | threonine -> acetaldehyde + glycine | cytosol | - | - | - Closed in the default model.
MAR04348 | threonine -> 2-oxobutyrate + H+ + NH3 | cytosol | 4.3.1.19 | SDS or SDSL | - Closed in the default model.
MAR08442 | 2-oxobutyrate + CoA + NAD+ -> CO2 + NADH + propanoyl-CoA | cytosol | 1.2.7.2 | - | - Closed in the default model.
MAR05392 | 6 ATP + 6 glutamate + THF -> 6 ADP + 6 H+ + 6 Pi + THF-hexaglutamate | cytosol | 6.3.2.17 | FPGS | 16859665, 2645826, 2695555, 7027025, 7142207 Closed in the default model.
MAR05393 | 6 H2O + THF-hexaglutamate -> 6 glutamate + THF | cytosol | 3.4.19.9 | GGH | 12909365, 16859665 Closed in the default model.
MAR07702 | glyoxalate + H+ + NADPH <-> glycolate + NADP+ | cytosol | 1.1.1.79, 1.1.1.81 | GRHPR | -
MAR07703 | glycolate + O2 -> glyoxalate + H2O2 | cytosol | 1.1.3.15 | HAO1 or HAO2 | - Closed in the default model.